# Cardiolipin Biosynthesis CL(14:1(9Z)/16:1(11Z)/16:1(9Z)/24:1(9Z)) (PW011125)

Organism: Saccharomyces cerevisiae S288C
Source: YMDB

## Reactions of these enzymes among the pathway's metabolites
1. PA(14:1(9Z)/16:1(11Z)) + Hydrogen Ion + Cytidine triphosphate => Pyrophosphate + CDP-DG(14:1(9Z)/16:1(11Z)); enzyme: Phosphatidate cytidylyltransferase (CDS1), Phosphatidate cytidylyltransferase, mitochondrial (TAM41)
2. CDP-DG(14:1(9Z)/16:1(11Z)) + Glycerol 3-phosphate => PGP(14:1(9Z)/16:1(11Z)) + Hydrogen Ion + Cytidine monophosphate; enzyme: CDP-diacylglycerol--glycerol-3-phosphate 3-phosphatidyltransferase (PGS1)
3. PGP(14:1(9Z)/16:1(11Z)) + Water => Phosphate + PG(14:1(9Z)/16:1(11Z)); enzyme: Phosphatidylglycerophosphatase GEP4, mitochondrial (GEP4)
4. PG(14:1(9Z)/16:1(11Z)) + CDP-DG(16:1(9Z)/24:1(9Z)) => Cytidine monophosphate + Hydrogen Ion + CL(14:1(9Z)/16:1(11Z)/16:1(9Z)/24:1(9Z)); enzyme: Cardiolipin synthase (CRD1)
5. CL(14:1(9Z)/16:1(11Z)/16:1(9Z)/24:1(9Z)) => 1-MLCL(0:0/16:0/16:0/16:0); enzyme: Cld1p (N1P9W4)
6. 2-MLCL(16:0/16:0/16:0/0:0) => CL(14:1(9Z)/16:1(11Z)/16:1(9Z)/24:1(9Z)); enzyme: Taz1p (N1NWI7)

## Proteins
Probable 1-acyl-sn-glycerol-3-phosphate acyltransferase (SLC1, YDL052C, P33333); Glycerol-3-phosphate O-acyltransferase 1 (GPT1, YBL011W, P32784); Glycerol-3-phosphate O-acyltransferase 2 (GPT2, YKR067W, P36148); Lysophospholipid acyltransferase (ALE1, YOR175C, Q08548); CDP-diacylglycerol--glycerol-3-phosphate 3-phosphatidyltransferase (PGS1, YCL004W, P25578); Phosphatidate cytidylyltransferase (CDS1, YBR029C, P38221); Cardiolipin synthase (CRD1, YDL142C, Q07560); Lipase 5 (TGL5, YOR081C, Q12043); Lipase 4 (TGL4, YKR089C, P36165); Phosphatidylglycerophosphatase GEP4, mitochondrial (GEP4, YHR100C, P38812); Taz1p (N1NWI7); Cld1p (N1P9W4); Mitochondrial distribution and morphology protein 35 (MDM35, YKL053C-A, O60200); Mitochondrial distribution and morphology protein 10 (MDM10, YAL010C, P18409); Maintenance of mitochondrial morphology protein 1 (MMM1, YLL006W, P41800); Mitochondrial distribution and morphology protein 34 (MDM34, YGL219C, P53083); Phosphatidate cytidylyltransferase, mitochondrial (TAM41, YGR046W, P53230); Protein UPS1, mitochondrial (UPS1, YLR193C, Q05776); Lysophosphatidic acid:oleoyl-CoA acyltransferase 1 (LOA1, YPR139C, Q06508); Mitochondrial distribution and morphology protein 12 (MDM12, YOL009C, Q92328)

## Metabolites
Coenzyme A; Glycerol 3-phosphate; Pyrophosphate; LPA(16:0/0:0); Cytidine triphosphate; Palmityl-CoA; Dihydroxyacetone phosphate; Cytidine monophosphate; NADPH; NADP; hexadec-2-enoyl-CoA; palmitoyl-CoA; hydron; water; phosphate; PA(16:0/16:1(9Z)); CL(14:1(9Z)/16:1(11Z)/16:1(9Z)/24:1(9Z)); 1-MLCL(0:0/16:0/16:0/16:0); 2-MLCL(16:0/16:0/16:0/0:0); CDP-DG(14:1(9Z)/16:1(11Z)); CDP-DG(16:1(9Z)/24:1(9Z)); PA(14:1(9Z)/16:1(11Z)); PGP(14:1(9Z)/16:1(11Z)); PG(14:1(9Z)/16:1(11Z)); Glycerone phosphate